Model Exported from COBRA Toolbox (emilpaulitz/PCM): import
Organism: an organism or community that the file does not name
38 reactions.

Boundary reactions, chloroplast, enters the system: Photon.

Boundary reactions, cytosol, closed by default: Acetate; Adenosine 5-monophosphate; Coenzyme A; Guanosine diphosphate; beta-D-glucose 6-phosphate; Guanosine triphosphate; Nicotinamide adenine dinucleotide; D-Ribose; (R)-N6-dihydrolipoyl-L-lysyl-(protein); [GP0101] PC(18:1(9Z)_18:2(9Z,12Z)); Glutamate; tRNA(Glu); Sucrose; Deoxycytidine; dCMP; 2-Oxosuccinamate; Methylglyoxal.

Boundary reactions, cytosol, enters the system: CO2, carbon dioxide; Cytidine triphosphate; H2O, water; Hydrosulfide; Nitrite; Sulfate; Uracil; S-Adenosylmethionine; [GP0101] PC(16:0/18:2(9Z,12Z)); [GP0101] PC(18:2(9Z,12Z)/18:2(9Z,12Z)); H+, proton; Magnesium_cation; Pyridoxal phosphate; 5-Methoxytryptamine; Serotonin.

Boundary reactions, chloroplast, closed by default: Starch, X+5 glucose units; O2, oxygen.

Boundary reactions, cytosol, leaves the system: 2-Oxoglutaramate; 3-Aminopropanal.

Boundary reactions, cytosol, both ways: Choline.